AGORA 1.03 Enterococcus faecalis TX2134: Starch and sucrose metabolism
Organism: Enterococcus faecalis TX2134
12 reactions and 11 genes.

reaction | equation | compartment | EC | gene rule | PMID
1,4-beta-D-Glucan glucohydrolase | cellobiose + Water -> 2 D-glucose | cytosol | 3.2.1.21, 3.2.1.74 | 749518.3.peg.1029 or 749518.3.peg.487 or 749518.3.peg.59 or 749518.3.peg.64 | -
beta-glucosidase (methyl-alpha-D-glucoside) | Water + alpha-Methyl-D-glucoside <-> D-glucose + methanol | cytosol | - | 749518.3.peg.1029 or 749518.3.peg.487 or 749518.3.peg.59 or 749518.3.peg.64 | -
beta-glucosidase | Water + beta-Methylglucoside <-> D-glucose + methanol | cytosol | - | 749518.3.peg.1029 or 749518.3.peg.487 or 749518.3.peg.59 or 749518.3.peg.64 | -
Maltose phosphorylase | Maltose + hydrogenphosphate <-> beta D-Glucose 1-phosphate + D-glucose | cytosol | - | 749518.3.peg.904 | -
alpha,alpha-Trehalose:orthophosphate beta-D-glucosyltransferase | hydrogenphosphate + Trehalose <-> beta D-Glucose 1-phosphate + D-glucose | cytosol | - | 749518.3.peg.904 | -
1,4-beta-D-Glucan glucohydrolase, reversible | cellobiose + Water <-> 2 beta D-glucose | cytosol | - | 749518.3.peg.1029 or 749518.3.peg.487 or 749518.3.peg.59 or 749518.3.peg.64 | -
beta-fructofuranosidase | Water + Sucrose 6-phosphate -> D-Fructose + D-Glucose 6-phosphate | cytosol | 3.2.1.26 | 749518.3.peg.490 | -
trehalose 6-phosphate:phosphate b-D-glucosyltransferase | hydrogenphosphate + alpha,alpha-Trehalose 6-phosphate <-> D-Glucose 1-phosphate + D-Glucose 6-phosphate | cytosol | - | 749518.3.peg.2073 | -
Alpha-Glucosidase | Water + Maltose -> 2 D-glucose | cytosol | 3.2.1.20 | 749518.3.peg.2921 | -
maltose-6-phosphate hydrolase | Water + Maltose 6-phosphate -> D-Glucose 6-phosphate + D-glucose | cytosol | - | - | -
maltose O-acetyltransferase | Acetyl-CoA + Maltose <-> Acetyl-maltose + Coenzyme A | cytosol | 2.3.1.79 | 749518.3.peg.1911 or 749518.3.peg.732 | -
trehalose-6-phosphate hydrolase | Water + alpha,alpha-Trehalose 6-phosphate -> D-Glucose 6-phosphate + D-glucose | cytosol | 3.2.1.122, 3.2.1.93 | 749518.3.peg.2922 | -